Path2Models BMID000000140691: Toluene degradation
Organism: Rickettsia rickettsii str. Colombia
1 reaction and 1 gene.
The model assigns no subsystems; reactions are grouped by the KEGG pathway of their KEGG reaction, so a group may be only a fragment of its pathway. Arrows are two-way because the pipeline did not curate directions.

reaction | equation | compartment | EC | gene rule | PMID
Toluene,NADPH:oxogen oxidoreductase (3-hydroxylating) | H2O + 3-phenylphenol + NADP(+) ⇌ H(+) + dioxygen + NADPH + toluene | intracellular | 1.14.13.- | RPL_02370 | -